Ascorbate and aldarate metabolism in Mycobacterium bovis BCG str. Korea 1168P
Subsystem of Path2Models BMID000000142369, a genome-scale metabolic model of Mycobacterium bovis BCG str. Korea 1168P. It holds 1 reaction and 1 gene.
The model assigns no subsystems; reactions are grouped by the KEGG pathway of their KEGG reaction, so a group may be only a fragment of its pathway. Arrows are two-way because the pipeline did not curate directions.

reaction | equation | compartment | EC | gene rule | PMID
UDP-glucose:NAD+ 6-oxidoreductase | H2O + UDP-D-glucose(2-) + 2 NAD(+) ⇌ 3 H(+) + 2 NADH(2-) + UDP-alpha-D-glucuronate(3-) | intracellular | 1.1.1.22 | K60_003430 | -